One subsystem of Path2Models BMID000000140752, a genome-scale metabolic model of Streptococcus infantarius (strain CJ18): 17 reactions and 21 genes.
The model assigns no subsystems; reactions are grouped by the KEGG pathway of their KEGG reaction, so a group may be only a fragment of its pathway. Arrows are two-way because the pipeline did not curate directions.

reaction | equation | compartment | EC | gene rule | PMID
D-fructose-1,6-bisphosphate D-glyceraldehyde-3-phosphate-lyase (glycerone-phosphate-forming) | D-fructofuranose 1,6-bisphosphate(4-) <=> D-glyceraldehyde 3-phosphate + glycerone phosphate | intracellular | 4.1.2.13 | Sinf_0283 | -
ATP:glycerone phosphotransferase | H(+) + ADP + glycerone phosphate <=> ATP + glycerone | intracellular | 2.7.1.29 | Sinf_0882 | -
ATP:D-fructose-6-phosphate 1-phosphotransferase | H(+) + D-fructofuranose 1,6-bisphosphate(4-) + ADP <=> ATP + beta-D-fructofuranose 6-phosphate(2-) | intracellular | 2.7.1.11 | Sinf_0754 | -
D-Fructose-1,6-bisphosphate 1-phosphohydrolase | H2O + D-fructofuranose 1,6-bisphosphate(4-) <=> beta-D-fructofuranose 6-phosphate(2-) + phosphate | intracellular | 3.1.3.11 | Sinf_0754 | -
3-Phosphoserine:2-oxoglutarate aminotransferase | 2-oxoglutarate + O-phospho-L-serine <=> 3-phospho-hydroxypyruvate + L-glutamate | intracellular | 2.6.1.52 | Sinf_1475 | -
3-Phospho-D-glycerate:NAD+ 2-oxidoreductase | H(+) + NADH(2-) + 3-phospho-hydroxypyruvate <=> 3-phospho-D-glycerate + NAD(+) | intracellular | 1.1.1.95 | Sinf_1474 | -
2-Phospho-D-glycerate 2,3-phosphomutase | 3-phospho-D-glycerate <=> 2-phospho-D-glycerate | intracellular | 5.4.2.1, 5.4.2.4 | Sinf_0265 or Sinf_0523 or Sinf_0816 or Sinf_1340 | -
2-phospho-D-glycerate hydro-lyase (phosphoenolpyruvate-forming) | H2O + phosphoenolpyruvate <=> 2-phospho-D-glycerate | intracellular | 4.2.1.11 | Sinf_1267 | -
O-phospho-L-serine phosphohydrolase | H2O + O-phospho-L-serine <=> L-serine + phosphate | intracellular | 3.1.3.2, 3.1.3.26, 3.1.3.3, 3.1.3.8 | Sinf_1277 | -
5,10-Methylenetetrahydrofolate:glycine hydroxymethyltransferase | (6R)-5,10-methylenetetrahydrofolate + H2O + glycine <=> L-serine + (6S)-5,6,7,8-tetrahydrofolate | intracellular | 2.1.2.1 | Sinf_0841 | -
5,10-methylenetetrahydromethanopterin:glycine hydroxymethyltransferase | H2O + glycine + 5,10-methylenetetrahydromethanopterin(3-) <=> L-serine + 5,6,7,8-tetrahydromethanopterin(3-) | intracellular | 2.1.2.-, 2.1.2.1 | Sinf_0841 | -
L-Serine:glyoxylate aminotransferase | L-serine + glyoxylate <=> glycine + 3-hydroxypyruvate | intracellular | 2.6.1.45 | Sinf_0841 | -
acetyl-CoA:phosphate acetyltransferase | CoA + acetyl phosphate(2-) <=> acetyl-CoA(4-) + phosphate | intracellular | 2.3.1.8 | Sinf_0827 | -
pyruvate:ferredoxin 2-oxidoreductase (CoA-acetylating) | H(+) + CO(2) + reduced ferredoxin + acetyl-CoA(4-) <=> CoA + oxidized ferredoxin + pyruvate | intracellular | 1.2.7.-, 1.2.7.1 | Sinf_0848 or Sinf_0849 or Sinf_0850 or Sinf_0851 or Sinf_1664 | -
ATP:pyruvate,water phosphotransferase | H2O + pyruvate + ATP <=> 2 H(+) + AMP + phosphoenolpyruvate + phosphate | intracellular | 2.7.9.2 | Sinf_0755 | -
phosphate:oxaloacetate carboxy-lyase (adding phosphate;phosphoenolpyruvate-forming) | H(+) + oxaloacetate + phosphate <=> CO(2) + H2O + phosphoenolpyruvate | intracellular | 4.1.1.31 | Sinf_1334 | -
ATP:acetate phosphotransferase | acetyl phosphate(2-) + ADP <=> acetate + ATP | intracellular | 2.7.2.1, 2.7.2.15 | Sinf_0105 | -

Subsystem: Methane metabolism